SRR9220697.asm1 (Gibbons-Lab/2021_microbiome_course_data): Carbohydrates and related molecules
Organism: an organism or community that the file does not name
16 reactions and 15 genes.
The model file names no subsystems; reactions are grouped by the subsystem or pathway that their identifiers have in BiGG, VMH, KEGG or MetaCyc, so a group may be only a fragment of its pathway.

reaction | equation | compartment | EC | gene rule | PMID
Aldehyde dehydrogenase  propanal  NAD | H2O + Nicotinamide adenine dinucleotide + Propanal => 2 H+ + Nicotinamide adenine dinucleotide - reduced + Propionate (n-C3:0) | cytosol | - | k141_22_72 or k141_55_4 | -
Aldehyde dehydrogenase  aminoacetaldehyde  NAD | Aminoacetaldehyde C2H5NO + H2O + Nicotinamide adenine dinucleotide => Glycine + 2 H+ + Nicotinamide adenine dinucleotide - reduced | cytosol | - | k141_22_72 or k141_55_4 | -
Aldehyde dehydrogenase  hexanal  NAD | H2O + Hexanal + Nicotinamide adenine dinucleotide => 2 H+ + Hexanoate (n-C6:0) + Nicotinamide adenine dinucleotide - reduced | cytosol | 1.2.1.3, 1.2.1.36, 1.2.1.48, 1.2.1.5 | k141_22_72 or k141_55_4 | -
Arabinose reductase | L-Arabinose + H+ + Nicotinamide adenine dinucleotide phosphate - reduced <=> L Arabinitol + Nicotinamide adenine dinucleotide phosphate | cytosol | 1.1.1.2, 1.1.1.21 | k141_41_104 | -
Beta glucosidase  cellobiose | Cellobiose + H2O => 2 D-Glucose | extracellular space | 3.2.1.21, 3.2.1.74 | k141_27_22 or k141_61_56 | -
Beta glucosidase  methyl alpha D glucoside | H2O + Alpha Methyl D glucoside => D-Glucose + Methanol | extracellular space | 3.2.1.21 | k141_27_22 | -
Beta glucosidase | H2O + Beta Methylglucoside => D-Glucose + Methanol | extracellular space | 3.2.1.21 | k141_27_22 | -
FORAMD | Formamide + H2O => Formate + Ammonium | cytosol | 3.5.1.49 | k141_28_121 | -
Glyoxalate carboligase | 2 Glyoxylate + H+ => 2 Hydroxy 3 oxopropanoate + CO2 | cytosol | 4.1.1.47 | k141_60_65 | -
2 hydroxy 3 oxopropionate reductase  NAD | (R)-Glycerate + Nicotinamide adenine dinucleotide <=> 2 Hydroxy 3 oxopropanoate + H+ + Nicotinamide adenine dinucleotide - reduced | cytosol | 1.1.1.60 | k141_48_300 | -
Gluconokinase | ATP + D Gluconate <=> 6-Phospho-D-gluconate + ADP + H+ | cytosol | 2.7.1.12 | k141_28_35 | -
Inositol catabolic reactions  lumped | 2-Inosose + ATP => ADP + Dihydroxyacetone phosphate + 2 H+ + Malonate semialdehyde | cytosol | - | k141_48_478 and k141_60_65 | -
Alpha N arabinofuranosidase | Alpha L Arabinan + 3 H2O => 3 L-Arabinose | extracellular space | - | k141_24_33 | -
Maltodextrin glucosidase  dextrin | Dextrin + 2 H2O => 2 D-Glucose | cytosol | - | k141_5_84 | -
B phosphoglucomutase | Beta D glucose 6 phosphate <=> Beta D Glucose 1 phosphate | cytosol | 5.4.2.6 | k141_5_38 | -
Salicin 6 phosphate glucohydrolase | H2O + Salicin 6-phosphate => 2 Hydroxymethyl phenol + D-Glucose 6-phosphate | cytosol | 3.2.1.86 | k141_27_23 or k141_60_58 or (k141_27_23 and k141_60_58) | -

Genes: k141_22_72, k141_55_4, k141_41_104, k141_27_22, k141_61_56, k141_28_121, k141_60_65, k141_28_35, k141_48_300, k141_48_478, k141_24_33, k141_5_84, k141_5_38, k141_27_23, k141_60_58